Metabolism of xenobiotics by cytochrome P450 in Staphylococcus haemolyticus JCSC1435
Subsystem of 279808.8 (emmamglass/PATHGENN), a genome-scale metabolic model of Staphylococcus haemolyticus JCSC1435. It holds 20 reactions and 6 genes.
The model file names no subsystems; reactions are grouped by the subsystem or pathway that their identifiers have in BiGG, VMH, KEGG or MetaCyc, so a group may be only a fragment of its pathway.
Identifiers like efa:EF0111 are KEGG genes, often of other species, which seem to stand in for this genome's matching genes.

reaction | equation | compartment | EC | gene rule | PMID
rxn32682_c: Trichloroethanol:NAD+ oxidoreductase | Chloral hydrate + NADH + H+ ⇌ Trichloroethanol + H2O + NAD | cytosol | 1.1.1.1 | efa:EF0111 or reh:H16_B1699 or std:SPPN_10495 or sha:SH0373 | -
rxn16246_c: glutathione-S-transferase | 2,3-Epoxyaflatoxin B1 + GSH ⇌ Aflatoxin B1exo-8,9-epoxide-GSH | cytosol | 2.5.1.18 | sas:SAS0873 or abs:AZOBR_p1130155 | -
rxn04895_c: 1,1-Dichloroethylene-Epoxide:Glutathione S-(Chloroepoxyethyl)Transferase [2-(S-Glutathionyl)Acetyl-Chloride-Forming] | 2,2-Dichlorooxirane + GSH ⇌ 2-(S-Glutathionyl)acetyl chloride + Cl- + H+ | cytosol | 2.5.1.18 | sas:SAS0873 or abs:AZOBR_p1130155 | -
rxn04903_c: Trichloroethene:Glutathione S-(1,2-Dichlorovinyl)Transferase | TCE + GSH ⇌ DCVG + H+ + Cl- | cytosol | 2.5.1.18 | sas:SAS0873 or abs:AZOBR_p1130155 | -
rxn07181_c: 2-(S-Glutathionyl)Acetyl-Chloride:Glutathione 2-(S-Glutathionyl)Acetyltransferase | GSH + 2-(S-Glutathionyl)acetyl chloride ⇌ 2-(S-Glutathionyl)acetyl glutathione + H+ + Cl- | cytosol | 2.5.1.18 | sas:SAS0873 or abs:AZOBR_p1130155 | -
rxn04896_c: Chloroacetyl-Chloride:Glutathione S-Chloroacetyltransferase | Chloroacetyl chloride + GSH ⇌ S-(2-Chloroacetyl)glutathione + H+ + Cl- | cytosol | 2.5.1.18 | sas:SAS0873 or abs:AZOBR_p1130155 | -
rxn04832_c: 1-Nitro-5-Hydroxy-6-Glutathionyl-5,6-Dihydronaphthalene Glutathione-Lyase (Epoxide-Forming) | 1-Nitronaphthalene-5,6-oxide + GSH ⇌ 1-Nitro-5-hydroxy-6-glutathionyl-5,6-dihydronaphthalene | cytosol | 2.5.1.18 | sas:SAS0873 or abs:AZOBR_p1130155 | -
rxn04830_c: 1-Nitro-7-Hydroxy-8-Glutathionyl-7,8-Dihydronaphthalene Glutathione-Lyase (Epoxide-Forming) | 1-Nitronaphthalene-7,8-oxide + GSH ⇌ 1-Nitro-7-hydroxy-8-glutathionyl-7,8-dihydronaphthalene | cytosol | 2.5.1.18 | sas:SAS0873 or abs:AZOBR_p1130155 | -
rxn04873_c: 2,3-Dihydro-2-S-Glutathionyl-3-Hydroxy Bromobenzene Glutathione-Lyase (Epoxide-Forming) | Bromobenzene-2,3-oxide + GSH ⇌ 2,3-Dihydro-2-S-glutathionyl-3-hydroxy bromobenzene | cytosol | 2.5.1.18 | sas:SAS0873 or abs:AZOBR_p1130155 | -
rxn15652_c: 7,8-dihydro-7-hydroxy-8-S-glutathionyl-benzo[a]pyrene hydrolase | Benzo[a]pyrene-cis-7,8-dihydrodiol + GSH ⇌ 7,8-Dihydro-7-hydroxy-8-S-glutathionyl-benzo[a]pyrene + H2O | cytosol | 2.5.1.18 | sas:SAS0873 or abs:AZOBR_p1130155 | -
rxn04811_c: (1S)-Hydroxy-(2S)-Glutathionyl-1,2-Dihydronaphthalene Glutathione-Lyase (Epoxide-Forming) | (1S,2R)-Naphthalene epoxide + GSH ⇌ (1S)-Hydroxy-(2S)-glutathionyl-1,2-dihydronaphthalene | cytosol | 2.5.1.18 | sas:SAS0873 or abs:AZOBR_p1130155 | -
rxn04894_c: S-(2,2-Dichloro-1-Hydroxy)Ethyl-Glutathione 2,2-Dichloroacetaldehyde-Lyase (Glutathione-Forming) | 2,2-Dichloroacetaldehyde + GSH ⇌ S-(2,2-Dichloro-1-hydroxy)ethyl glutathione | cytosol | 2.5.1.18 | sas:SAS0873 or abs:AZOBR_p1130155 | -
rxn04886_c: 4,5-Dihydro-4-Hydroxy-5-S-Glutathionyl-Benzo[A]Pyrene Glutathione-Lyase (Epoxide-Forming) | Benzo[a]pyrene-4,5-oxide + GSH ⇌ 4,5-Dihydro-4-hydroxy-5-S-glutathionyl-benzo[a]pyrene | cytosol | 2.5.1.18 | sas:SAS0873 or abs:AZOBR_p1130155 | -
rxn31883_c: 2-Bromoacetaldehyde:Glutathione S-(Formylmethyl)Transferase | 2-Bromoacetaldehyde + GSH ⇌ HBr + S-(Formylmethyl)glutathione + H+ | cytosol | 2.5.1.18 | sas:SAS0873 or abs:AZOBR_p1130155 | -
rxn32152_c: 1,2-Dibromoethane:Glutathione Ethylenetransferase | 1,2-Dibromoethane + GSH ⇌ Glutathione episulfonium ion + H+ + 2 HBr | cytosol | 2.5.1.18 | sas:SAS0873 or abs:AZOBR_p1130155 | -
rxn04810_c: (1R)-Glutathionyl-(2R)-Hydroxy-1,2-Dihydronaphthalene Glutathione-Lyase (Epoxide-Forming) | GSH + (1S,2R)-Naphthalene epoxide ⇌ (1R)-Glutathionyl-(2R)-hydroxy-1,2-dihydronaphthalene | cytosol | 2.5.1.18 | sas:SAS0873 or abs:AZOBR_p1130155 | -
rxn04872_c: 3,4-Dihydro-3-Hydroxy-4-S-Glutathionyl Bromobenzene Glutathione-Lyase (Epoxide-Forming) | Bromobenzene-3,4-oxide + GSH ⇌ 3,4-Dihydro-3-hydroxy-4-S-glutathionyl bromobenzene | cytosol | 2.5.1.18 | sas:SAS0873 or abs:AZOBR_p1130155 | -
rxn04833_c: 1-Nitro-5-Glutathionyl-6-Hydroxy-5,6-Dihydronaphthalene Glutathione-Lyase (Epoxide-Forming) | GSH + 1-Nitronaphthalene-5,6-oxide ⇌ 1-Nitro-5-glutathionyl-6-hydroxy-5,6-dihydronaphthalene | cytosol | 2.5.1.18 | sas:SAS0873 or abs:AZOBR_p1130155 | -
rxn04809_c: (1R)-Hydroxy-(2R)-Glutathionyl-1,2-Dihydronaphthalene Glutathione-Lyase (Epoxide-Forming) | (1R,2S)-Naphthalene epoxide + GSH ⇌ (1R)-Hydroxy-(2R)-glutathionyl-1,2-dihydronaphthalene | cytosol | 2.5.1.18 | sas:SAS0873 or abs:AZOBR_p1130155 | -
rxn04831_c: 1-Nitro-7-Glutathionyl-8-Hydroxy-7,8-Dihydronaphthalene Glutathione-Lyase (Epoxide-Forming) | GSH + 1-Nitronaphthalene-7,8-oxide ⇌ 1-Nitro-7-glutathionyl-8-hydroxy-7,8-dihydronaphthalene | cytosol | 2.5.1.18 | sas:SAS0873 or abs:AZOBR_p1130155 | -